One subsystem of Path2Models BMID000000141245, a genome-scale metabolic model of Acidilobus saccharovorans (strain DSM 16705 / VKM B-2471 / 345-15): 16 reactions and 27 genes.
The model assigns no subsystems; reactions are grouped by the KEGG pathway of their KEGG reaction, so a group may be only a fragment of its pathway. Arrows are two-way because the pipeline did not curate directions.

- D-fructofuranose 1,6-bisphosphate(4-) <=> D-glyceraldehyde 3-phosphate + glycerone phosphate in the intracellular. D-fructose-1,6-bisphosphate D-glyceraldehyde-3-phosphate-lyase (glycerone-phosphate-forming) (EC 4.1.2.13), encoded by fba or fbp or MetaCyc_GH9G_29_MONOMER. KEGG R01068, R01070.
- glycerone phosphate <=> D-glyceraldehyde 3-phosphate in the intracellular. D-glyceraldehyde-3-phosphate aldose-ketose-isomerase (EC 5.3.1.1), encoded by ASAC_RS06235 or MetaCyc_GH9G_1274_MONOMER. KEGG R01015.
- H(+) + NADH(2-) + 3-phosphonato-D-glyceroyl phosphate(4-) <=> D-glyceraldehyde 3-phosphate + NAD(+) + phosphate in the intracellular. D-glyceraldehyde-3-phosphate:NAD+ oxidoreductase (phosphorylating) (EC 1.2.1.12, 1.2.1.13, 1.2.1.59), encoded by ASAC_RS04485. KEGG R01061.
- H(+) + 3-phosphonato-D-glyceroyl phosphate(4-) + NADPH <=> NADP(+) + D-glyceraldehyde 3-phosphate + phosphate in the intracellular. D-glyceraldehyde-3-phosphate:NADP+ oxidoreductase (phosphorylating) (EC 1.2.1.13, 1.2.1.59), encoded by ASAC_RS04485 or MetaCyc_GH9G_1471_MONOMER or MetaCyc_GH9G_919_MONOMER. KEGG R01063.
- H(+) + oxaloacetate + NADPH <=> NADP(+) + (S)-malate in the intracellular. (S)-malate:NADP+ oxidoreductase (EC 1.1.1.299, 1.1.1.82), encoded by ASAC_RS01485 or MetaCyc_GH9G_532_MONOMER or MetaCyc_GH9G_1009_MONOMER. KEGG R00343.
- H(+) + NADH(2-) + oxaloacetate <=> NAD(+) + (S)-malate in the intracellular. (S)-malate:NAD+ oxidoreductase (EC 1.1.1.299, 1.1.1.37, 1.1.1.38), encoded by ASAC_RS01485 or MetaCyc_GH9G_882_MONOMER. KEGG R00342.
- NAD(+) + (S)-malate <=> NADH(2-) + CO(2) + pyruvate in the intracellular. (S)-malate:NAD+ oxidoreductase (decarboxylating) (EC 1.1.1.38, 1.1.1.39, 1.1.1.40, 4.1.1.3), encoded by ASAC_RS02625 or ASAC_RS04930 or MetaCyc_GH9G_532_MONOMER or MetaCyc_GH9G_1009_MONOMER. KEGG R00214.
- CO(2) + ADP + phosphoenolpyruvate <=> ATP + oxaloacetate in the intracellular. ATP:oxaloacetate carboxy-lyase (transphosphorylating;phosphoenolpyruvate-forming) (EC 4.1.1.49), no gene assigned. KEGG R00341.
- oxaloacetate + L-glutamate <=> 2-oxoglutarate + L-aspartate(1-) in the intracellular. L-Aspartate:2-oxoglutarate aminotransferase (EC 2.6.1.1), encoded by ASAC_RS03140 or ASAC_RS04145 or MetaCyc_GH9G_638_MONOMER or MetaCyc_GH9G_852_MONOMER. KEGG R00355.
- pyruvate + L-glutamate <=> 2-oxoglutarate + L-alanine zwitterion in the intracellular. L-Alanine:2-oxoglutarate aminotransferase (EC 2.6.1.2), encoded by ASAC_RS03140 or ASAC_RS04145. KEGG R00258.
- CO(2) + pyruvate + NADPH <=> NADP(+) + (S)-malate in the intracellular. (S)-Malate:NADP+ oxidoreductase(oxaloacetate-decarboxylating) (EC 1.1.1.38, 1.1.1.39, 1.1.1.40, 4.1.1.3), encoded by MetaCyc_GH9G_532_MONOMER or MetaCyc_GH9G_1009_MONOMER. KEGG R00216.
- pyruvate + ATP + phosphate <=> H(+) + diphosphate(3-) + AMP + phosphoenolpyruvate in the intracellular. ATP:pyruvate,phosphate phosphotransferase (EC 2.7.9.1), encoded by ppdK or MetaCyc_GH9G_761_MONOMER. KEGG R00206.
- D-erythrose 4-phosphate(2-) + glycerone phosphate <=> sedoheptulose 1,7-bisphosphate(4-) in the intracellular. Sedoheptulose 1,7-bisphosphate D-glyceraldehyde-3-phosphate-lyase (EC 4.1.2.-, 4.1.2.13), encoded by fba or fbp. KEGG R01829.
- H2O + D-fructofuranose 1,6-bisphosphate(4-) <=> beta-D-fructofuranose 6-phosphate(2-) + phosphate in the intracellular. D-Fructose-1,6-bisphosphate 1-phosphohydrolase (EC 3.1.3.11), encoded by fbp or MetaCyc_GH9G_1273_MONOMER. KEGG R00762, R04780.
- 3-phosphonato-D-glyceroyl phosphate(4-) + ADP <=> 3-phospho-D-glycerate + ATP in the intracellular. ATP:3-phospho-D-glycerate 1-phosphotransferase (EC 2.7.2.3), encoded by ASAC_RS04480 or ASAC_RS07025 or MetaCyc_GH9G_918_MONOMER or MetaCyc_GH9G_1433_MONOMER. KEGG R01512.
- D-ribulose 5-phosphate(2-) <=> D-ribose 5-phosphate in the intracellular. D-ribose-5-phosphate aldose-ketose-isomerase (EC 5.3.1.20, 5.3.1.6), encoded by rpiA or MetaCyc_GH9G_1084_MONOMER. KEGG R01056.

Subsystem: Carbon fixation in photosynthetic organisms